2702.464 (emmamglass/bacterialvaginosis_interactions): Aminobenzoate degradation
Organism: Gardnerella vaginalis
3 reactions and 2 genes.
The model file names no subsystems; reactions are grouped by the subsystem or pathway that their identifiers have in BiGG, VMH, KEGG or MetaCyc, so a group may be only a fragment of its pathway.
Gene identifiers with a prefix, such as lagg:B0E33_10030, appear to be sequence matches in KEGG and can belong to other species.

- Benzamide + H2O => Benzoate + NH3 in the cytosol. Acylamide aminohydrolase (EC 3.5.1.4), encoded by lagg:B0E33_10030.
- Nitrobenzol + NADPH + H+ <=> Nitrosobenzene + H2O + NADP in the cytosol. nitrosobenzene:NADP+ oxidoreductase (EC 1.7.1.-), encoded by ag:AAK26512.
- NADPH + H+ + Nitrosobenzene <=> N-Hydroxyarylamine + NADP in the cytosol. hydroxylaminobenzene:NADP+ oxidoreductase (EC 1.7.1.-), encoded by ag:AAK26512.

Genes: lagg:B0E33_10030, ag:AAK26512